One carbon pool by folate in Saccharomyces cerevisiae
Subsystem of Lahtvee2016 - Automatically generated model for S. cerevisiae - temp33_1 (BioModels MODEL1511100022), a genome-scale metabolic model of Saccharomyces cerevisiae. It holds 4 reactions.

- 5,10-methylenetetrahydrofolate + NADP(+) ⇌ 5,10-methenyltetrahydrofolate + NADPH in the cytosol. Methylenetetrahydrofolate dehydrogenase (EC 1.5.1.5), no gene assigned.
- 5,10-methenyltetrahydrofolate + H2O ⇌ 10-formyltetrahydrofolate in the cytosol. Methenyltetrahydrofolate cyclohydrolase (EC 3.5.4.9), no gene assigned.
- ATP + tetrahydrofolate + formate → ADP + 10-formyltetrahydrofolate + phosphate in the cytosol. Formyltetrahydrofolate synthetase (EC 6.3.4.3), no gene assigned.
- 5,10-methylenetetrahydrofolate + NAD(+) → 5,10-methenyltetrahydrofolate + NADH in the cytosol. Methylenetetrahydrofolate dehydrogenase [NAD+] (EC 1.5.1.15), no gene assigned.